One subsystem of filtered-Reactions.tbl (DriesClose/Validation-PaRMMoSaHN), a genome-scale metabolic model of an organism or community that the file does not name: 9 reactions and 8 genes.

reaction | equation | compartment | EC | gene rule | PMID
Succinate-semialdehyde:NADP+ oxidoreductase | H2O + NADP + 4-Oxobutanoate -> 2 H+ + NADPH + Succinate | cytosol | 1.2.1.79 | HFBJIN_04055 or HFBJIN_11770 or HFBJIN_13430 or HFBJIN_25270 | -
(S)-malate hydro-lyase (fumarate-forming) | L-Malate <-> H2O + Fumarate | cytosol | 4.2.1.2 | HFBJIN_12180 or HFBJIN_16740 or HFBJIN_16900 | -
citrate hydroxymutase | Citrate <-> Isocitrate | cytosol | 4.2.1.3, 4.2.1.4 | HFBJIN_00395 | -
isocitrate hydro-lyase (cis-aconitate-forming) | Isocitrate <-> H2O + cis-Aconitate | cytosol | 4.2.1.3, 4.2.1.4 | HFBJIN_00395 | -
citrate hydro-lyase (cis-aconitate-forming) | Citrate <-> H2O + cis-Aconitate | cytosol | 4.2.1.3, 4.2.1.4 | HFBJIN_00395 | -
isocitrate hydro-lyase (cis-aconitate-forming) | D-threo-Isocitric acid <-> H2O + cis-Aconitate | cytosol | 4.2.1.3, 4.2.1.4 | HFBJIN_00395 | -
isocitrate hydro-lyase (cis-aconitate-forming) | D-erythro-Isocitric acid <-> H2O + cis-Aconitate | cytosol | 4.2.1.3, 4.2.1.4 | HFBJIN_00395 | -
citrate hydroxymutase | Citrate <-> D-threo-Isocitric acid | cytosol | 4.2.1.3, 4.2.1.4 | HFBJIN_00395 | -
citrate hydroxymutase | Citrate <-> D-erythro-Isocitric acid | cytosol | 4.2.1.3, 4.2.1.4 | HFBJIN_00395 | -

Genes: HFBJIN_04055, HFBJIN_11770, HFBJIN_13430, HFBJIN_25270, HFBJIN_12180, HFBJIN_16740, HFBJIN_16900, HFBJIN_00395

Subsystem: TCA cycle IV (2-oxoglutarate decarboxylase)